Pantothenate and CoA biosynthesis in Prevotella fusca JCM 17724
Subsystem of KBase model GCF_001262015.1, a genome-scale metabolic model of Prevotella fusca JCM 17724. It holds 12 reactions and 5 genes.
The model file names no subsystems; reactions are grouped by the subsystem or pathway that their identifiers have in BiGG, VMH, KEGG or MetaCyc, so a group may be only a fragment of its pathway.

1. ATP:pantothenate 4'-phosphotransferase, EC 2.7.1.33
   ATP + PAN <=> ADP + H+ + 4-phosphopantothenate  (cytosol)
   Genes: ADJ77_RS09735

2. (R)-4'-Phosphopantothenate:L-cysteine ligase, EC 6.3.2.5
   CTP + L-Cysteine + 4-phosphopantothenate => PPi + CMP + 2 H+ + (R)-4'-Phosphopantothenoyl-L-cysteine  (cytosol)
   Genes: ADJ77_RS03045

3. N-[(R)-4'-Phosphopantothenoyl]-L-cysteine carboxy-lyase, EC 4.1.1.36
   H+ + (R)-4'-Phosphopantothenoyl-L-cysteine => CO2 + Phosphopantetheine  (cytosol)
   Genes: ADJ77_RS03045

4. ATP:pantetheine-4'-phosphate adenylyltransferase, EC 2.7.7.3
   ATP + Phosphopantetheine <=> PPi + Dephospho-CoA  (cytosol)
   Genes: ADJ77_RS06080

5. ATP:dephospho-CoA 3'-phosphotransferase, EC 2.7.1.24
   ATP + Dephospho-CoA => ADP + CoA + H+  (cytosol)
   Genes: ADJ77_RS01375

6. [Acyl-carrier-protein] 4'-pantetheine-phosphohydrolase, EC 3.1.4.14
   2 H+ + Phosphopantetheine + apo-ACP => H2O + ACP  (cytosol)

7. (R)-4'-Phosphopantothenate:L-cysteine ligase, EC 6.3.2.5, 6.3.2.51
   ATP + L-Cysteine + 4-phosphopantothenate => PPi + AMP + 2 H+ + (R)-4'-Phosphopantothenoyl-L-cysteine  (cytosol)
   Genes: ADJ77_RS03045

8. pyruvate:pyruvate acetaldehydetransferase (decarboxylating), EC 2.2.1.6
   2 Pyruvate + H+ => CO2 + ALCTT  (cytosol)

9. 2,3-Dihydroxy-3-methylbutanoate:NADP+ oxidoreductase (isomerizing), EC 1.1.1.86
   NADPH + H+ + ALCTT => NADP + 2,3-Dihydroxy-isovalerate  (cytosol)

10. 2,3-Dihydroxy-3-methylbutanoate hydro-lyase, EC 4.2.1.9
   2,3-Dihydroxy-isovalerate => H2O + 3-Methyl-2-oxobutanoate  (cytosol)

11. 5,10-Methylenetetrahydrofolate:3-methyl-2-oxobutanoate hydroxymethyltransferase, EC 2.1.2.11
   H2O + 3-Methyl-2-oxobutanoate + 5-10-Methylenetetrahydrofolate <=> Tetrahydrofolate + 2-Dehydropantoate  (cytosol)
   Genes: ADJ77_RS10265

12. (R)-Pantoate:NADP+ 2-oxidoreductase, EC 1.1.1.169
   NADPH + H+ + 2-Dehydropantoate => NADP + Pantoate  (cytosol)

Genes: ADJ77_RS03045, ADJ77_RS01375, ADJ77_RS06080, ADJ77_RS09735, ADJ77_RS10265